One subsystem of S1SBMLmodel (Benjamin-Reyes-S/MitoCore-curation-workflow), a genome-scale metabolic model of Homo sapiens: 6 reactions and 14 genes.

- H + L-Arginine -> CO2 + Agmatine in the mitochondrion. ARGDCm L-Arginine --> Agmatine + CO2 (EC 4.1.1.19), encoded by AZIN2.
- H2O + Agmatine <-> Putrescine + Urea in the mitochondrion. AGMTm Agmatine + H2O --> Putrescine + Urea (EC 3.5.3.11, 3.5.3.1), encoded by AGMAT.
- Acetyl-CoA + Putrescine -> H + CoA + N-Acetylputrescine in the mitochondrion. PTRCAT1m MitoCore Acetyl-CoA + Putrescine --> CoA + N-Acetylputrescine (EC 2.3.1.57), encoded by SAT2 or SAT1.
- H2O + Oxygen + N-Acetylputrescine -> Hydrogen peroxide + Ammonia + N4-Acetylaminobutanal in the mitochondrion. APRTO2m MitoCore N-Acetylputrescine + H2O + Oxygen --> N4-Acetylaminobutanal + Ammonia + Hydrogen peroxide (EC 1.4.3.4), encoded by MAOB or AOC1 or AOC3 or AOC2 or MAOA.
- H2O + NAD + N4-Acetylaminobutanal -> 2 H + NADH + 4-Acetamidobutanoate in the mitochondrion. NABTNOm N4-Acetylaminobutanal + NAD+ + H2O --> 4-Acetamidobutanoate + NADH + H+ (EC 1.2.1.3), encoded by ALDH1B1 or ALDH3A2 or ALDH7A1 or ALDH9A1 or ALDH2.
- H2O + 4-Acetamidobutanoate -> 4-Aminobutanoate + Acetate in the mitochondrion. 4aabutn MitoCore 4-Acetamidobutanoate + H2O --> 4-Aminobutanoate + Acetate (EC 3.5.1.63), encoded by unknown gene.

Subsystem: Arginine degradation